SRR9220178.asm1 (Gibbons-Lab/2021_microbiome_course_data): Cysteine Metabolism
Organism: an organism or community that the file does not name
17 reactions and 13 genes.
The model file names no subsystems; reactions are grouped by the subsystem or pathway that their identifiers have in BiGG, VMH, KEGG or MetaCyc, so a group may be only a fragment of its pathway.

- 3-Sulfino-L-alanine + 2-Oxoglutarate + H+ <-> 3-Sulfinopyruvate + L-Glutamate in the cytosol. 3-sulfino-alanine transaminase (irreversible) (EC 2.6.1.1), encoded by k141_39_146. MetaNetX MNXR94980.
- Cys Gly + H2O -> L-Cysteine + Glycine in the cytosol. Alanyl aminopeptidase (cys-gly) (EC 3.4.11.1, 3.4.11.2, 3.4.11.23, 3.4.13.-, 3.4.13.18), encoded by k141_44_6 or k141_62_43 or k141_62_90. Rhea 28783, 28784; KEGG R00899; MetaNetX MNXR95828.
- L-Cysteine + H2O -> Hydrogen sulfide + Ammonium + Pyruvate in the cytosol. Cysteine Desulfhydrase (EC 4.4.1.1, 4.4.1.28, 4.4.1.8), encoded by k141_0_3 or k141_42_3. Rhea 24931, 24932; KEGG R00782; MetaNetX MNXR96994.
- O-Acetyl-L-serine + Hydrogen sulfide -> Acetate + L-Cysteine + H+ in the cytosol. Cysteine synthase (EC 2.5.1.47, 2.5.1.65), encoded by k141_0_4 or k141_25_149. Rhea 14829, 14830; KEGG R00897; MetaNetX MNXR97007.
- L-Cysteine <-> L-Alanine + Sulfur in the cytosol. Cysteine desulfurase, encoded by k141_44_6. MetaNetX MNXR138195.
- 2-Oxoglutarate + L-Cysteine -> L-Glutamate + Mercaptopyruvate in the cytosol. Cysteine transaminase (EC 2.6.1.1, 2.6.1.3), encoded by k141_39_146. Rhea 17441, 17442; KEGG R00895, R00896; MetaNetX MNXR96990.
- O-Acetyl-L-serine + Hydrogen sulfide -> Acetate + L-Cysteine + H+ in the cytosol. Cysteine synthase (EC 2.5.1.47, 2.5.1.65), encoded by k141_25_149. Rhea 14829, 14830; KEGG R00897; MetaNetX MNXR97007.
- 3-Sulfino-L-alanine + 2-Oxoglutarate + H+ -> 3-Sulfinopyruvate + L-Glutamate in the cytosol. ASPA2, encoded by k141_39_146.
- ATP + GTP + H2O + Sulfate -> Adenosine 5'-phosphosulfate + GDP + Phosphate + Diphosphate in the cytosol. Sulfate adenyltransferase (EC 2.7.7.4), encoded by k141_19_58. MetaNetX MNXR104241.
- Adenosine 5'-phosphosulfate + ATP -> ADP + H+ + 3'-Phosphoadenylyl sulfate in the cytosol. Adenylyl-sulfate kinase (EC 2.7.1.25), encoded by k141_19_58. Rhea 24152, 24153; KEGG R00509; MetaNetX MNXR95159.
- 3'-Phosphoadenylyl sulfate + Reduced thioredoxin -> 2 H+ + Adenosine 3',5'-bisphosphate + Sulfite + Oxidized thioredoxin in the cytosol. Phosphoadenylyl-sulfate reductase (thioredoxin) (EC 1.8.4.8), encoded by k141_13_96. KEGG R02021; MetaNetX MNXR102376.
- H2O + Adenosine 3',5'-bisphosphate -> AMP + Phosphate in the cytosol. 3',5'-bisphosphate nucleotidase (EC 3.1.3.7, 3.1.3.97), encoded by k141_33_8. Rhea 10040, 10041; KEGG R00188; MetaNetX MNXR96321.
- 5 H+ + 3 NADPH + Sulfite -> 3 H2O + Hydrogen sulfide + 3 NADP+ in the cytosol. Sulfite reductase (NADPH2) (EC 1.8.1.2), encoded by k141_22_3. Rhea 13801, 13802; KEGG R00858; MetaNetX MNXR104650.
- Acetyl-CoA + L-Serine <-> O-Acetyl-L-serine + CoA in the cytosol. Serine O-acetyltransferase (EC 2.3.1.30), encoded by k141_9_64. Rhea 24560, 24561; KEGG R00586; MetaNetX MNXR104275.
- O-Acetyl-L-serine + Reduced thioredoxin + Thiosulfate -> Acetate + L-Cysteine + H+ + Sulfite + Oxidized thioredoxin in the cytosol. Cysteine synthase  Thiosulfate (EC 2.5.1.47, 2.5.1.49, 4.2.99.8), encoded by k141_25_149. KEGG R04859; MetaNetX MNXR95636.
- O-Acetyl-L-serine + Thiosulfate -> Acetate + S-Sulfo-L-cysteine in the cytosol. O-acetyl-L-serine sulfhydrylase (EC 2.5.1.47), encoded by k141_0_3 or k141_0_4 or k141_25_149. Rhea 30891, 30892; KEGG R03132; MetaNetX MNXR95415.
- 2 Reduced glutathione + S-Sulfo-L-cysteine -> L-Cysteine + Oxidized glutathione + H+ + Sulfite in the cytosol. S-sulfo-L-cysteine sulfite lyase, no gene assigned. MetaNetX MNXR104299.

Genes: k141_39_146, k141_19_58, k141_25_149, k141_44_6, k141_62_43, k141_62_90, k141_33_8, k141_0_3, k141_42_3, k141_0_4, k141_13_96, k141_9_64, k141_22_3